One subsystem of Lactobacillus plantarum strain C410L1 (Tjmoutinho/Lactobacillus), a genome-scale metabolic model of Lactiplantibacillus plantarum: 7 reactions and 4 genes.
The model file names no subsystems; reactions are grouped by the subsystem or pathway that their identifiers have in BiGG, VMH, KEGG or MetaCyc, so a group may be only a fragment of its pathway.

1. N6-Acetyl-LL-2,6-diaminoheptanedioate amidohydrolase, EC 3.5.1.47
   H2O + N-acetyl-LL-2,6-diaminopimelate <=> Acetate + LL-2,6-Diaminopimelate  (cytosol)
   Genes: 1590_._310_._peg_._560

2. LL-2,6-Diaminoheptanedioate 2-epimerase, EC 5.1.1.7
   LL-2,6-Diaminopimelate <=> meso-2,6-Diaminopimelate  (cytosol)
   Genes: 1590_._310_._peg_._631

3. meso-2,6-diaminoheptanedioate carboxy-lyase (L-lysine-forming), EC 4.1.1.20
   H+ + meso-2,6-Diaminopimelate <=> CO2 + L-Lysine  (cytosol)
   Genes: 1590_._310_._peg_._1039

4. UDP-N-acetylmuramoyl-L-alanyl-D-glutamate:(L)-meso-2,6-diaminoheptanedioate gamma-ligase (ADP-forming), EC 6.3.2.13
   ATP + meso-2,6-Diaminopimelate + UDP-N-acetylmuramoyl-L-alanyl-D-glutamate => ADP + Phosphate + H+ + UDP-N-acetylmuramoyl-L-alanyl-D-gamma-glutamyl-meso-2-6-diaminopimelate  (cytosol)

5. UDP-N-acetylmuramoyl-L-alanyl-D-glutamyl-meso-2,6-diaminoheptanedioate:D-alanyl-D-alanine ligase(ADP-forming), EC 6.3.2.10, 6.3.2.15
   ATP + Ala-Ala + UDP-N-acetylmuramoyl-L-alanyl-D-gamma-glutamyl-meso-2-6-diaminopimelate => ADP + Phosphate + H+ + UDP-N-acetylmuramoyl-L-alanyl-D-glutamyl-6-carboxy-L-lysyl-D-alanyl- D-alanine  (cytosol)

6. rxn03012, EC 3.5.99.-
   L-2-Amino-6-oxopimelate => H2O + H+ + tetrahydrodipicolinate  (cytosol)

7. Acetyl-CoA:L-2,3,4,5-tetrahydrodipicolinate N2-acetyltransferase, EC 2.3.1.89
   H2O + Acetyl-CoA + tetrahydrodipicolinate <=> CoA + L-2-Acetamido-6-oxopimelate  (cytosol)
   Genes: 1590_._310_._peg_._559

Genes: 1590_._310_._peg_._559, 1590_._310_._peg_._631, 1590_._310_._peg_._560, 1590_._310_._peg_._1039

Subsystem: Lysine biosynthesis